Glycolysis / Gluconeogenesis in Saccharomyces cerevisiae
Subsystem of Lahtvee2016 - Automatically generated model for S. cerevisiae - ref2 (BioModels MODEL1511100020), a genome-scale metabolic model of Saccharomyces cerevisiae. It holds 16 reactions.

- ATP + alpha-D-glucose -> ADP + alpha-D-glucose 6-phosphate in the cytosol. Glucokinase GLK1 (EC 2.7.1.2), no gene assigned.
- alpha-D-glucose 6-phosphate <-> beta-D-fructofuranose 6-phosphate in the cytosol. Glucose-6-phosphate isomerase (EC 5.3.1.9), no gene assigned.
- ATP + beta-D-fructofuranose 6-phosphate -> ADP + beta-D-fructofuranose 1,6-bisphosphate in the cytosol. Phosphofructokinase 1 (EC 2.7.1.11), no gene assigned.
- beta-D-fructofuranose 1,6-bisphosphate <-> D-glyceraldehyde 3-phosphate + glycerone phosphate in the cytosol. Fructose-bisphosphate aldolase (EC 4.1.2.13), no gene assigned.
- NAD(+) + D-glyceraldehyde 3-phosphate + phosphate <-> NADH + 3-phospho-D-glyceroyl phosphate in the cytosol. Glyceraldehyde-3-phosphate dehydrogenase 1 (EC 1.2.1.12), no gene assigned.
- ADP + 3-phospho-D-glyceroyl phosphate <-> ATP + 3-phospho-D-glycerate in the cytosol. Phosphoglycerate kinase (EC 2.7.2.3), no gene assigned.
- 3-phospho-D-glycerate <-> 2-phospho-D-glycerate in the cytosol. Phosphoglycerate mutase 1 (EC 5.4.2.1), no gene assigned.
- 2-phospho-D-glycerate <-> phosphoenolpyruvate + H2O in the cytosol. Enolase 1 (EC 4.2.1.11), no gene assigned.
- ADP + phosphoenolpyruvate <-> ATP + pyruvate in the cytosol. Pyruvate kinase 1 (EC 2.7.1.40), no gene assigned.
- glycerone phosphate <-> D-glyceraldehyde 3-phosphate in the cytosol. Triosephosphate isomerase (EC 5.3.1.1), no gene assigned.
- beta-D-glucose 6-phosphate <-> beta-D-fructofuranose 6-phosphate in the cytosol. Glucose-6-phosphate isomerase (EC 5.3.1.9), no gene assigned.
- alpha-D-glucose 6-phosphate <-> beta-D-glucose 6-phosphate in the cytosol. Glucose-6-phosphate isomerase (EC 5.3.1.9), no gene assigned.
- ATP + alpha-D-mannose -> ADP + D-mannose 6-phosphate in the cytosol. Glucokinase GLK1 (EC 2.7.1.2), no gene assigned.
- ATP + D-fructose -> ADP + beta-D-fructofuranose 6-phosphate in the cytosol. Hexokinase-1 (EC 2.7.1.1), no gene assigned.
- pyruvate + lipoamide -> S-acetyldihydrolipoamide + CO2 in the mitochondria. Pyruvate dehydrogenase E1 component subunit alpha, mitochondrial (EC 1.2.4.1), no gene assigned.
- S-acetyldihydrolipoamide + CoA -> acetyl-CoA + dihydrolipoamide in the mitochondria. Dihydrolipoyllysine-residue acetyltransferase component of pyruvate dehydrogenase complex, mitochondrial (EC 2.3.1.12), no gene assigned.